Pseudomonas_aeruginosa_F22031_SEED_model (liaochen1988/Source_code_for_Pseudomonas_Metabolomics_Paper): Lysine biosynthesis
Organism: Pseudomonas aeruginosa
8 reactions and 4 genes.
The model file names no subsystems; reactions are grouped by the subsystem or pathway that their identifiers have in BiGG, VMH, KEGG or MetaCyc, so a group may be only a fragment of its pathway.

- L-2-Amino-6-oxopimelate -> H2O + H+ + tetrahydrodipicolinate in the cytosol_0. rxn03012 (EC 3.5.99.-), encoded by unknown gene.
- CoA + N-Succinyl-L-2-amino-6-oxopimelate -> H2O + Succinyl-CoA + tetrahydrodipicolinate in the cytosol_0. Succinyl CoA 2 3 4 5 tetrahydropyridine 2 6 dicarboxylate N succinyltransferase (EC 2.3.1.117), encoded by fig|287.6613.peg.1346 or fig|287.6613.peg.1346.
- H2O + N-Succinyl-L-2,6-diaminopimelate <-> Succinate + LL-2,6-Diaminopimelate in the cytosol_0. N-Succinyl-LL-2,6-diaminoheptanedioate amidohydrolase (EC 3.5.1.18), encoded by fig|287.6613.peg.4187.
- LL-2,6-Diaminopimelate <-> meso-2,6-Diaminopimelate in the cytosol_0. LL-2,6-Diaminoheptanedioate 2-epimerase (EC 5.1.1.7), encoded by fig|287.6613.peg.5896.
- H+ + meso-2,6-Diaminopimelate <-> CO2 + L-Lysine in the cytosol_0. meso 2 6 diaminoheptanedioate carboxy lyase L lysine forming (EC 4.1.1.20), encoded by fig|287.6613.peg.5895.
- meso-2,6-Diaminopimelate + ATP + UDP-N-acetylmuramoyl-L-alanyl-D-glutamate -> ADP + UDP-N-acetylmuramoyl-L-alanyl-D-gamma-glutamyl-meso-2-6-diaminopimelate + H+ + Phosphate in the cytosol_0. UDP N acetylmuramoyl L alanyl D glutamate L meso 2 6 diaminoheptanedioate gamma ligase ADP forming (EC 6.3.2.13), encoded by unknown gene.
- ATP + Ala-Ala + UDP-N-acetylmuramoyl-L-alanyl-D-gamma-glutamyl-meso-2-6-diaminopimelate -> Phosphate + H+ + ADP + UDP-N-acetylmuramoyl-L-alanyl-D-glutamyl-6-carboxy-L-lysyl-D-alanyl- D-alanine in the cytosol_0. UDP N acetylmuramoyl L alanyl D glutamyl meso 2 6 diaminoheptanedioate D alanyl D alanine ligaseADP forming (EC 6.3.2.10, 6.3.2.15), encoded by unknown gene.
- 2-Oxoadipate + L-Glutamate -> L-2-Aminoadipate + 2-Oxoglutarate in the cytosol_0. L-2-Aminoadipate:2-oxoglutarate aminotransferase (EC 2.6.1.39), encoded by unknown gene.

Genes: fig|287.6613.peg.5896, fig|287.6613.peg.5895, fig|287.6613.peg.1346, fig|287.6613.peg.4187